Path2Models BMID000000141524: Methane metabolism
Organism: Thiomonas intermedia (strain K12)
33 reactions and 72 genes.
The model assigns no subsystems; reactions are grouped by the KEGG pathway of their KEGG reaction, so a group may be only a fragment of its pathway. Arrows are two-way because the pipeline did not curate directions.

reaction | equation | compartment | EC | gene rule | PMID
MNXR2184_i: D-fructose-1,6-bisphosphate D-glyceraldehyde-3-phosphate-lyase (glycerone-phosphate-forming) | D-fructofuranose 1,6-bisphosphate(4-) <=> D-glyceraldehyde 3-phosphate + glycerone phosphate | intracellular | 4.1.2.13 | Tint_0142 or Tint_0447 or MetaCyc_GH6C_142_MONOMER | -
MNXR39694_i: ATP:D-fructose-6-phosphate 1-phosphotransferase | H(+) + D-fructofuranose 1,6-bisphosphate(4-) + ADP <=> ATP + beta-D-fructofuranose 6-phosphate(2-) | intracellular | 2.7.1.11 | Tint_0878 or Tint_0136 or Tint_1792 or MetaCyc_GH6C_886_MONOMER | -
MNXR39683_i: D-Fructose-1,6-bisphosphate 1-phosphohydrolase | H2O + D-fructofuranose 1,6-bisphosphate(4-) <=> beta-D-fructofuranose 6-phosphate(2-) + phosphate | intracellular | 3.1.3.11 | Tint_0136 or Tint_1792 or Tint_0878 or MetaCyc_GH6C_136_MONOMER or MetaCyc_GH6C_1818_MONOMER | -
MNXR32268_i: 3-Phosphoserine:2-oxoglutarate aminotransferase | 2-oxoglutarate + O-phospho-L-serine <=> 3-phospho-hydroxypyruvate + L-glutamate | intracellular | 2.6.1.52 | Tint_1871 or MetaCyc_GH6C_1899_MONOMER | -
MNXR4184_i: 3-Phospho-D-glycerate:NAD+ 2-oxidoreductase | H(+) + NADH(2-) + 3-phospho-hydroxypyruvate <=> 3-phospho-D-glycerate + NAD(+) | intracellular | 1.1.1.95 | Tint_3193 or MetaCyc_GH6C_490_MONOMER | -
MNXR4195_i: 2-Phospho-D-glycerate 2,3-phosphomutase | 3-phospho-D-glycerate <=> 2-phospho-D-glycerate | intracellular | 5.4.2.1, 5.4.2.4 | Tint_0224 or Tint_0616 or Tint_0736 or Tint_1713 or MetaCyc_GH6C_224_MONOMER or MetaCyc_GH6C_623_MONOMER or MetaCyc_GH6C_744_MONOMER or MetaCyc_GH6C_1737_MONOMER | -
MNXR1898_i: 2-phospho-D-glycerate hydro-lyase (phosphoenolpyruvate-forming) | H2O + phosphoenolpyruvate <=> 2-phospho-D-glycerate | intracellular | 4.2.1.11 | Tint_0448 or Tint_1710 or Tint_2284 or MetaCyc_GH6C_453_MONOMER or MetaCyc_GH6C_1734_MONOMER or MetaCyc_GH6C_2319_MONOMER | -
MNXR2757_i: ATP:(R)-glycerate 2-phosphotransferase | H(+) + 2-phospho-D-glycerate + ADP <=> D-glycerate + ATP | intracellular | 2.7.1.165, 2.7.1.31 | MetaCyc_GH6C_2896_MONOMER | -
MNXR2769_i: D-Glycerate:NAD+ 2-oxidoreductase | H(+) + NADH(2-) + 3-hydroxypyruvate <=> D-glycerate + NAD(+) | intracellular | 1.1.1.26, 1.1.1.29, 1.1.1.79, 1.1.1.81 | Tint_2718 or Tint_2855 | -
MNXR3464_i: (S)-malate:NAD+ oxidoreductase | H(+) + NADH(2-) + oxaloacetate <=> NAD(+) + (S)-malate | intracellular | 1.1.1.299, 1.1.1.37, 1.1.1.38 | Tint_2342 | -
MNXR9750_i: (S)-Malate:CoA ligase (ADP-forming) | CoA + ATP + (S)-malate <=> (S)-malyl-CoA + ADP + phosphate | intracellular | 6.2.1.9 | MetaCyc_GH6C_810_MONOMER | -
MNXR7109_i: (3S)-3-carboxy-3-hydroxypropanoyl-CoA glyoxylate-lyase (acetyl-CoA-forming) | acetyl-CoA(4-) + glyoxylate <=> (S)-malyl-CoA | intracellular | 4.1.3.24 | - | -
MNXR2200_i: Formate:NAD+ oxidoreductase | formate + NAD(+) <=> NADH(2-) + CO(2) | intracellular | 1.2.1.2 | Tint_0005 or Tint_2957 or Tint_2959 or Tint_2960 or MetaCyc_GH6C_5_MONOMER or MetaCyc_GH6C_3002_MONOMER or MetaCyc_GH6C_3004_MONOMER | -
MNXR4381_i: phosphate:oxaloacetate carboxy-lyase (adding phosphate;phosphoenolpyruvate-forming) | H(+) + oxaloacetate + phosphate <=> CO(2) + H2O + phosphoenolpyruvate | intracellular | 4.1.1.31 | Tint_1837 | -
MNXR56605_i: pyruvate:ferredoxin 2-oxidoreductase (CoA-acetylating) | H(+) + CO(2) + reduced ferredoxin + acetyl-CoA(4-) <=> CoA + oxidized ferredoxin + pyruvate | intracellular | 1.2.7.-, 1.2.7.1 | Tint_0057 or Tint_0441 or Tint_0442 or Tint_0443 or Tint_1346 or Tint_1808 or Tint_2305 or Tint_2306 or Tint_2307 or MetaCyc_GH6C_3191_MONOMER | -
MNXR4414_i: ATP:pyruvate,water phosphotransferase | H2O + pyruvate + ATP <=> 2 H(+) + AMP + phosphoenolpyruvate + phosphate | intracellular | 2.7.9.2 | Tint_0437 or Tint_2122 or Tint_0807 or Tint_2191 or MetaCyc_GH6C_2153_MONOMER or MetaCyc_GH6C_442_MONOMER | -
MNXR4482_i: (2R)-O-phospho-3-sulfolactate sulfo-lyase | (2R)-2-O-phosphonato-3-sulfonatolactate(4-) <=> phosphoenolpyruvate + HSO(3)(-) | intracellular | 4.4.1.19 | - | -
MNXR6148_i: formate:NADP+ oxidoreductase | formate + NADP(+) <=> CO(2) + NADPH | intracellular | 1.2.1.2, 1.2.1.43 | Tint_0005 or Tint_2957 or Tint_2959 or Tint_2960 or MetaCyc_GH6C_5_MONOMER or MetaCyc_GH6C_3002_MONOMER or MetaCyc_GH6C_3004_MONOMER | -
MNXR4878_i: sulfopyruvate carboxy-lyase | H(+) + 3-sulfonatopyruvate(2-) <=> CO(2) + sulfoacetaldehyde | intracellular | 4.1.1.79 | - | -
MNXR2062_i: S-(hydroxymethyl)glutathione dehydrogenase | H(+) + NADH(2-) + S-formylglutathionate(1-) <=> S-(hydroxymethyl)glutathione(1-) + NAD(+) | intracellular | 1.-.-.-, 1.1.1.284 | Tint_1602 | -
MNXR2064_i: S-(hydroxymethyl)glutathione synthase | formaldehyde + glutathione <=> S-(hydroxymethyl)glutathione(1-) | intracellular | 4.4.1.22 | - | -
MNXR640_i: methanol:NAD+ oxidoreductase | H(+) + NADH(2-) + formaldehyde <=> methanol + NAD(+) | intracellular | 1.1.1.244 | Tint_0253 | -
MNXR10335_i: Methanol:oxygen oxidereductase | hydrogen peroxide + formaldehyde <=> methanol + dioxygen | intracellular | 1.1.3.13 | Tint_0253 | -
MNXR14745_i: methanol:ferricytochrome-c oxidoreductase | 2 H(+) + 2 ferrocytochrome c + formaldehyde <=> methanol + 2 ferricytochrome c | intracellular | 1.1.2.7 | Tint_0253 | -
MNXR4857_i: (R)-2-hydroxyacid:NAD+ oxidoreductase | H(+) + NADH(2-) + 3-sulfonatopyruvate(2-) <=> (R)-3-sulfolactate + NAD(+) | intracellular | 1.1.1.-, 1.1.1.272, 1.1.1.337 | - | -
MNXR4481_i: (R)-2-phospho-3-sulfolactate phosphohydrolase | (2R)-2-O-phosphonato-3-sulfonatolactate(4-) + H2O <=> (R)-3-sulfolactate + phosphate | intracellular | 3.1.3.71 | Tint_1596 or MetaCyc_GH6C_1615_MONOMER | -
MNXR4486_i: O-phospho-L-serine phosphohydrolase | H2O + O-phospho-L-serine <=> L-serine + phosphate | intracellular | 3.1.3.2, 3.1.3.26, 3.1.3.3, 3.1.3.8 | Tint_1691 or MetaCyc_GH6C_1715_MONOMER | -
MNXR2619_i: 5,10-Methylenetetrahydrofolate:glycine hydroxymethyltransferase | (6R)-5,10-methylenetetrahydrofolate + H2O + glycine <=> L-serine + (6S)-5,6,7,8-tetrahydrofolate | intracellular | 2.1.2.1 | Tint_0723 or Tint_2573 or MetaCyc_GH6C_730_MONOMER | -
MNXR18595_i: 5,10-methylenetetrahydromethanopterin:glycine hydroxymethyltransferase | H2O + glycine + 5,10-methylenetetrahydromethanopterin(3-) <=> L-serine + 5,6,7,8-tetrahydromethanopterin(3-) | intracellular | 2.1.2.-, 2.1.2.1 | Tint_0723 | -
MNXR5465_i: L-Serine:glyoxylate aminotransferase | L-serine + glyoxylate <=> glycine + 3-hydroxypyruvate | intracellular | 2.6.1.45 | Tint_0723 | -
MNXR4502_i: acetyl-CoA:phosphate acetyltransferase | CoA + acetyl phosphate(2-) <=> acetyl-CoA(4-) + phosphate | intracellular | 2.3.1.8 | Tint_1147 or MetaCyc_GH6C_1161_MONOMER | -
MNXR453_i: Acetate:CoA ligase (AMP-forming) | diphosphate(3-) + AMP + acetyl-CoA(4-) <=> CoA + acetate + ATP | intracellular | 6.2.1.1 | Tint_0943 or Tint_2070 or MetaCyc_GH6C_2101_MONOMER | -
MNXR390_i: ATP:acetate phosphotransferase | acetyl phosphate(2-) + ADP <=> acetate + ATP | intracellular | 2.7.2.1, 2.7.2.15 | Tint_1146 or MetaCyc_GH6C_1160_MONOMER | -